Pathway: Glycerophospholipid metabolism - Mycoplasmoides gallisepticum R(high)
KEGG pathway mgh00564
Organism: Mycoplasmoides gallisepticum R(high) (Prokaryotes > Bacteria > Mycoplasmatota > Mycoplasmoides)
Projected from a reference pathway through KEGG orthologs, so not all of it need apply to this organism.
Class: Metabolism > Lipid metabolism

## Reactions
Phosphatidate => CDP-diacylglycerol. CTP + Phosphatidate <=> Diphosphate + CDP-diacylglycerol (R01799, EC 2.7.7.41). Catalysed by phosphatidate cytidylyltransferase: cdsA (MGAH_0785).
sn-Glycerol 3-phosphate <=> Glycerone phosphate. sn-Glycerol 3-phosphate + NAD+ <=> Glycerone phosphate + NADH + H+ (R00842, EC 1.1.1.94). Catalysed by glycerol-3-phosphate dehydrogenase (NAD(P)+): gpsA (MGAH_1133).
1-Acyl-sn-glycerol 3-phosphate => Phosphatidate. Phosphatidate + CoA <=> 1-Acyl-sn-glycerol 3-phosphate + Acyl-CoA (R02241, EC 2.3.1.51). Catalysed by 1-acyl-sn-glycerol-3-phosphate acyltransferase: plsC (MGAH_0039).
sn-Glycerol 3-phosphate <=> Glycerone phosphate. sn-Glycerol 3-phosphate + NADP+ <=> Glycerone phosphate + NADPH + H+ (R00844, EC 1.1.1.94). Catalysed by glycerol-3-phosphate dehydrogenase (NAD(P)+): gpsA.
sn-Glycerol 3-phosphate <=> Glycerone phosphate. sn-Glycerol 3-phosphate + FAD <=> Glycerone phosphate + FADH2 (R00848, EC 1.1.5.3). Catalysed by glycerol-3-phosphate dehydrogenase: glpO (MGAH_0646).
sn-Glycerol 3-phosphate => 1-Acyl-sn-glycerol 3-phosphate. Acyl phosphate + sn-Glycerol 3-phosphate <=> 1-Acyl-sn-glycerol 3-phosphate + Orthophosphate (R12241, EC 2.3.1.275). Catalysed by acyl phosphate:glycerol-3-phosphate acyltransferase: MGAH_0008.
CDP-diacylglycerol => Phosphatidylglycerophosphate. CDP-diacylglycerol + sn-Glycerol 3-phosphate <=> CMP + Phosphatidylglycerophosphate (R01801, EC 2.7.8.5). Catalysed by CDP-diacylglycerol---glycerol-3-phosphate 3-phosphatidyltransferase: pgsA (MGAH_1067).
